Propanoate metabolism in Bacteroides ovatus SD CMC 3f
Subsystem of AGORA2 Bacteroides ovatus SD CMC 3f, a genome-scale metabolic model of Bacteroides ovatus SD CMC 3f, version 2.01. It holds 5 reactions and 6 genes.

- Succinyl-CoA <=> (R)-methylmalonyl-CoA(5-) in the cytosol. Methylmalonyl-CoA mutase (EC 5.4.99.2), encoded by 702443.3.peg.5325 and 702443.3.peg.5326.
- (R)-methylmalonyl-CoA(5-) <=> (S)-methylmalonyl-CoA(5-) in the cytosol. methylmalonyl-CoA epimerase (EC 5.1.99.1), encoded by 702443.3.peg.4138.
- 2-Oxobutanoate + CoA => Formate + Propanoyl-CoA in the cytosol. 2-Oxobutanoate formate lyase (EC 2.3.1.54), encoded by 702443.3.peg.1132.
- phosphate + Propanoyl-CoA => CoA + Propanoyl phosphate in the cytosol. Phosphate acetyltransferase (EC 2.3.1.8), encoded by 702443.3.peg.2174.
- ADP + Propanoyl phosphate <=> ATP + Propionate in the cytosol. Propionate kinase (EC 2.7.2.1), encoded by 702443.3.peg.2175.

Genes: 702443.3.peg.4138, 702443.3.peg.5325, 702443.3.peg.5326, 702443.3.peg.1132, 702443.3.peg.2175, 702443.3.peg.2174